One subsystem of AGORA2 Pseudomonas aeruginosa 152504, a genome-scale metabolic model of Pseudomonas aeruginosa 152504, version 2.01: 3 reactions and 9 genes.
Reactions are grouped by the subsystem they have in other AGORA2 strains.

- 2 H+ + 2 superoxide -> Hydrogen peroxide + O2 in the cytoplasm. Superoxide Dismutase (EC 1.15.1.1), encoded by PA15_RS17070 or PA15_RS16555.
- Hydrogen peroxide + Reduced thioredoxin -> 2 H2O + Oxidized thioredoxin in the cytoplasm. hydrogen peroxide reductase (thioredoxin) (EC 1.11.1.7), encoded by PA15_RS00080 or PA15_RS25835 or PA15_RS13150.
- 2 Hydrogen peroxide -> 2 H2O + O2 in the cytoplasm. Hydrogen-Peroxide:Hydrogen-Peroxide Oxidoreductase Ec:1.11.1.6, encoded by PA15_RS18345 or PA15_RS28355 or PA15_RS22175 or PA15_RS29360.

Genes: PA15_RS17070, PA15_RS16555, PA15_RS00080, PA15_RS25835, PA15_RS13150, PA15_RS18345, PA15_RS28355, PA15_RS22175, PA15_RS29360

Subsystem: ROS detoxification